Inorganic Ion Transport and Metabolism in Agrobacterium fabrum str C58
Subsystem of EMBL GEMs Agrobacterium fabrum str C58, a genome-scale metabolic model of Agrobacterium fabrum str C58. It holds 40 reactions and 42 genes.
The model file names no subsystems; reactions are grouped by the subsystem or pathway that their identifiers have in BiGG, VMH, KEGG or MetaCyc, so a group may be only a fragment of its pathway.

- Calcium [cytosol] + H+ [periplasm] → H+ [cytosol] + Calcium [periplasm]. Calcium (Ca+2) transport out via proton antiport (periplasm), encoded by NP_355154.1.
- H+ [cytosol] + 2 Chloride [periplasm] → 2 Chloride [cytosol] + H+ [periplasm]. Chloride transport out via proton antiport (2:1) (periplasm), encoded by NP_353854.2.
- 4 Cu+ + 4 H+ + O2 → 4 Cu2+ + 2 H2O in the periplasm. Cuprous Oxidase (Cu+1) (EC 1.16.3), encoded by NP_356650.1.
- ATP [cytosol] + Cu2+ [cytosol] + H2O [cytosol] → ADP [cytosol] + H+ [cytosol] + Phosphate [cytosol] + Cu2+ [periplasm]. Copper (Cu+2) ABC transporter (periplasm) (EC 3.6.3.4), encoded by NP_353865.2 or NP_354212.1.
- Reduced FMN + Isethionic acid + O2 → FMN + Glycolaldehyde + H+ + H2O + Sulfite in the cytosol. FMNH2-dependent monooxygenase (EC 1.14.14.5), encoded by NP_357180.2.
- Reduced FMN + Methanesulfonate + O2 → Formaldehyde + FMN + H+ + H2O + Sulfite in the cytosol. FMNH2-dependent monooxygenase (methanesulfonate) (EC 1.14.14.5), encoded by NP_357180.2.
- Ethanesulfonate + Reduced FMN + O2 → Acetaldehyde + FMN + H+ + H2O + Sulfite in the cytosol. FMNH2-dependent monooxygenase (ethanesulfonate), encoded by NP_357180.2.
- Butanesulfonate + Reduced FMN + O2 → Butanal + FMN + H+ + H2O + Sulfite in the cytosol. FMNH2-dependent monooxygenase (butanesulfonate) (EC 1.14.14.5), encoded by NP_357180.2.
- Reduced FMN + O2 + Sulfoacetate → FMN + Glyoxylate + H+ + H2O + Sulfite in the cytosol. FMNH2-dependent monooxygenase (sulfoacetate), encoded by NP_357180.2.
- ATP [cytosol] + H2O [cytosol] + Hg2+ [cytosol] → ADP [cytosol] + H+ [cytosol] + Phosphate [cytosol] + Hg2+ [periplasm]. Mercury (Hg+2) ABC transporter (periplasm), encoded by NP_353865.2.
- Hg2+ [cytosol] + H+ [periplasm] → H+ [cytosol] + Hg2+ [periplasm]. Mercury (Hg+2) transport out via proton antiport (periplasm), encoded by NP_355230.2.
- Magnesium [periplasm] → Magnesium [cytosol]. Magnesium (+2) transport in via diffusion, encoded by NP_353735.1.
- ATP [cytosol] + H2O [cytosol] + Magnesium [periplasm] → ADP [cytosol] + H+ [cytosol] + Magnesium [cytosol] + Phosphate [cytosol]. Magnesium (Mg+2) ABC transporter (ubtake, periplasm) (EC 3.6.3.2), encoded by NP_354023.1 or NP_396080.1.
- ATP [cytosol] + H2O [cytosol] + Molybdate [periplasm] → ADP [cytosol] + H+ [cytosol] + Molybdate [cytosol] + Phosphate [cytosol]. Molybdate transport via ABC system (periplasm) (EC 3.6.3.29), encoded by (NP_355500.2 and NP_355501.2 and NP_355502.1) or (NP_357107.2 and NP_357108.1 and NP_357109.1) or (NP_353842.2 and NP_353843.2 and NP_353844.1 and NP_353845.2) or (NP_353842.2 and NP_357107.2 and NP_357108.1 and NP_357109.1) or (NP_357106.2 and NP_357107.2 and NP_357108.1 and NP_357109.1).
- Sodium [cytosol] + H+ [periplasm] → H+ [cytosol] + Sodium [periplasm]. Sodium transport out via proton antiport (cytoplasm to periplasm), encoded by NP_354837.2 or NP_355154.1 or NP_356883.2.
- Ammonium [periplasm] ⇌ Ammonium [cytosol]. Ammonia reversible transport (periplasm), encoded by NP_355688.2 (can also be spontaneous).
- O2 [periplasm] ⇌ O2 [cytosol]. O2 transport via diffusion (periplasm), spontaneous (no gene).
- H+ [periplasm] + Phosphate [periplasm] ⇌ H+ [cytosol] + Phosphate [cytosol]. Phosphate reversible transport via symport (periplasm), encoded by NP_356029.1.
- ATP [cytosol] + H2O [cytosol] + Sulfate [periplasm] → ADP [cytosol] + H+ [cytosol] + Phosphate [cytosol] + Sulfate [cytosol]. Sulfate transport via ABC system (periplasm) (EC 3.6.3.25), encoded by (NP_355500.2 and NP_355501.2 and NP_355502.1) or (NP_357107.2 and NP_357108.1 and NP_357109.1) or (NP_353842.2 and NP_353843.2 and NP_353844.1 and NP_353845.2) or (NP_353842.2 and NP_353844.1 and NP_353845.2 and NP_355110.2) or (NP_353842.2 and NP_357107.2 and NP_357108.1 and NP_357109.1) or (NP_357106.2 and NP_357107.2 and NP_357108.1 and NP_357109.1).
- ATP [cytosol] + H2O [cytosol] + Thiosulfate [periplasm] → ADP [cytosol] + H+ [cytosol] + Phosphate [cytosol] + Thiosulfate [cytosol]. Thiosulfate transport via ABC system (periplasm) (EC 3.6.3.25), encoded by (NP_357107.2 and NP_357108.1 and NP_357109.1) or (NP_353842.2 and NP_353843.2 and NP_353844.1 and NP_353845.2) or (NP_353842.2 and NP_353844.1 and NP_353845.2 and NP_355110.2) or (NP_353842.2 and NP_357107.2 and NP_357108.1 and NP_357109.1) or (NP_357106.2 and NP_357107.2 and NP_357108.1 and NP_357109.1).
- ATP [cytosol] + Cadmium [cytosol] + H2O [cytosol] → ADP [cytosol] + H+ [cytosol] + Phosphate [cytosol] + Cadmium [periplasm]. Cadmium (Cd+2) ABC transporter (periplasm) (EC 3.6.3.46), encoded by NP_353865.2.
- Cadmium [periplasm] → Cadmium [cytosol]. Cadmium (+2) transport in via permease (no H+), no gene assigned.
- Cadmium [cytosol] + H+ [periplasm] → H+ [cytosol] + Cadmium [periplasm]. Cadmium (Cd+2) transport out via proton antiport (periplasm), encoded by NP_353912.2 or NP_355230.2.
- ATP [cytosol] + Co2+ [cytosol] + H2O [cytosol] → ADP [cytosol] + H+ [cytosol] + Phosphate [cytosol] + Co2+ [periplasm]. Cobalt (Co+2) ABC transporter (periplasm), encoded by NP_353865.2.
- Co2+ [periplasm] → Co2+ [cytosol]. Cobalt transport in via permease (no H+), encoded by NP_353735.1.
- Co2+ [cytosol] + H+ [periplasm] → H+ [cytosol] + Co2+ [periplasm]. Cobalt (Co+2) transport out via proton antiport (periplasm), encoded by NP_353912.2 or NP_355230.2.
- ATP [cytosol] + H2O [cytosol] + Fe2+ [periplasm] → ADP [cytosol] + Fe2+ [cytosol] + H+ [cytosol] + Phosphate [cytosol]. Iron (II) transport via ABC system (periplasm), encoded by NP_356337.2.
- Fe2+ [cytosol] + H+ [periplasm] → H+ [cytosol] + Fe2+ [periplasm]. Iron (Fe+2) transport out via proton antiport (periplasm), encoded by NP_355230.2.
- 4 Fe2+ + 4 H+ + O2 → 4 Fe3+ + 2 H2O in the periplasm. Ferroxidase (EC 1.16.3.1), encoded by NP_356650.1.
- ATP [cytosol] + H2O [cytosol] + Fe3+ [periplasm] → ADP [cytosol] + Fe3+ [cytosol] + H+ [cytosol] + Phosphate [cytosol]. Iron (III) transport via ABC system (periplasm to cytoplasm) (EC 3.6.3.30), encoded by NP_353236.2 and NP_353438.1 and NP_356082.2.
- H+ [periplasm] + Potassium [periplasm] → H+ [cytosol] + Potassium [cytosol]. Potassium transport in via proton symport (periplasm), encoded by NP_353736.1 or NP_354455.1 or (NP_354221.2 and NP_354455.1).
- Potassium [cytosol] + H+ [periplasm] → H+ [cytosol] + Potassium [periplasm]. Potassium transport out via proton antiport (periplasm), encoded by NP_354680.1 or NP_354837.2 or NP_355154.1.
- Mn2+ [cytosol] + H+ [periplasm] → H+ [cytosol] + Mn2+ [periplasm]. Manganese (Mn+2) transport out via proton antiport (periplasm), encoded by NP_353912.2 or NP_355230.2.
- ATP [cytosol] + H2O [cytosol] + Mn2+ [periplasm] → ADP [cytosol] + H+ [cytosol] + Mn2+ [cytosol] + Phosphate [cytosol]. Manganese Mn2 transport via ABC system periplasm (EC 3.6.3.35), encoded by NP_356186.2 and NP_356187.2 and NP_356188.2 and NP_356189.1.
- ATP [cytosol] + H2O [cytosol] + Nickel [cytosol] → ADP [cytosol] + H+ [cytosol] + Phosphate [cytosol] + Nickel [periplasm]. Nickle (Ni+2) ABC transporter (periplasm) (EC 3.6.3.24), encoded by NP_353865.2.
- Nickel [periplasm] → Nickel [cytosol]. Nickel (+2) transport in via permease (no H+), encoded by NP_353735.1.
- Nickel [cytosol] + H+ [periplasm] → H+ [cytosol] + Nickel [periplasm]. Nickle (Ni+2) transport out via proton antiport (periplasm), encoded by NP_353912.2 or NP_355230.2.
- ATP [cytosol] + H2O [cytosol] + Zinc [cytosol] → ADP [cytosol] + H+ [cytosol] + Phosphate [cytosol] + Zinc [periplasm]. Zinc (Zn+2) ABC transporter, efflux (periplasm) (EC 3.6.3.5), encoded by NP_353865.2.
- ATP [cytosol] + H2O [cytosol] + Zinc [periplasm] → ADP [cytosol] + H+ [cytosol] + Phosphate [cytosol] + Zinc [cytosol]. Zinc (Zn+2) transport via ABC system (periplasm) (EC 3.6.3.5), encoded by NP_354525.2 and NP_354526.1 and NP_354527.2.
- Zinc [cytosol] + H+ [periplasm] → H+ [cytosol] + Zinc [periplasm]. Zinc (Zn+2) transport out via proton antiport (periplasm), encoded by NP_353912.2 or NP_355230.2.

Genes: NP_355154.1, NP_353865.2, NP_353912.2, NP_355230.2, NP_353854.2, NP_353735.1, NP_356650.1, NP_354212.1, NP_357180.2, NP_356337.2, NP_353236.2, NP_353438.1, NP_356082.2, NP_353736.1, NP_354455.1, NP_354221.2, NP_354680.1, NP_354837.2, NP_354023.1, NP_396080.1, NP_356186.2, NP_356187.2, NP_356188.2, NP_356189.1, NP_355500.2, NP_355501.2, NP_355502.1, NP_357107.2, NP_357108.1, NP_357109.1, NP_353842.2, NP_353843.2, NP_353844.1, NP_353845.2, NP_357106.2, NP_356883.2, NP_355688.2, NP_356029.1, NP_355110.2, NP_354525.2, NP_354526.1, NP_354527.2